Nucleotide salvage pathway in Pseudomonas aeruginosa 39016
Subsystem of AGORA2 Pseudomonas aeruginosa 39016, a genome-scale metabolic model of Pseudomonas aeruginosa 39016, version 2.01. It holds 5 reactions and 9 genes.
Reactions are grouped by the subsystem they have in other AGORA2 strains.

1. Adenine Phosphoribosyltransferase, EC 2.4.2.7, 2.4.2.8
   Adenine + 5-Phospho-alpha-D-ribose 1-diphosphate → AMP + Diphosphate  (cytoplasm)
   Genes: WP_003087259.1 or PA39016_RS08355

2. Guanine Phosphoribosyltransferase, EC 2.4.2.22, 2.4.2.7, 2.4.2.8
   Guanine + 5-Phospho-alpha-D-ribose 1-diphosphate → GMP + Diphosphate  (cytoplasm)
   Genes: PA39016_RS26950 or WP_003094967.1

3. Hypoxanthine Phosphoribosyltransferase (Hypoxanthine), EC 2.4.2.8
   Hypoxanthine + 5-Phospho-alpha-D-ribose 1-diphosphate → IMP + Diphosphate  (cytoplasm)
   Genes: PA39016_RS26950 or WP_003094967.1

4. Uracil-5-carboxylate carboxy-lyase
   H+ + Uracil 5-carboxylate ⇌ CO2 + uracil  (cytoplasm)
   Genes: WP_023098856.1 or PA39016_RS28320

5. uracil phosphoribosyltransferase, EC 2.4.2.9
   5-Phospho-alpha-D-ribose 1-diphosphate + uracil → Diphosphate + UMP  (cytoplasm)
   Genes: PA39016_RS02070 and (WP_003094968.1 or PA39016_RS02070 or PA39016_RS26955)